One subsystem of Gut microbiome atlas model msp_0789, a genome-scale metabolic model of Prevotella sp. CAG:1185 (metagenomic species pangenome msp_0789): 3 reactions.
The model file names no subsystems; reactions are grouped by the subsystem or pathway that their identifiers have in BiGG, VMH, KEGG or MetaCyc, so a group may be only a fragment of its pathway.

reaction | equation | compartment | EC | gene rule | PMID
Phosphoenolpyruvate 2,3-phosphonomutase | Phosphoenolpyruvate -> H+ + 3-Phosphonopyruvate | cytosol | 5.4.2.9 | - | -
(2-Aminoethyl)phosphonate:pyruvate aminotransferase | Pyruvate + Ciliatine <-> L-Alanine + Phosphonoacetaldehyde | cytosol | 2.6.1.37 | - | -
acetyl-CoA:demethylphosphinothricin N-acetyltransferase | Acetyl-CoA + Demethylphosphinothricin <-> CoA + N-Adpt | cytosol | 2.3.1.-, 2.3.1.183 | - | -

Subsystem: Phosphonate and phosphinate metabolism